Transport reactions in Homo sapiens (part 4 of 20)
Subsystem of blankName (saracardoso/Metabolic_Models), a genome-scale metabolic model of Homo sapiens. It holds 4034 reactions and 586 genes.

- alanine [cytosol] + cysteine [extracellular] <-> alanine [extracellular] + cysteine [cytosol]. MAR05479, encoded by SLC7A5. PMID 14770309, 14770310.
- alanine [cytosol] + leucine [extracellular] <-> alanine [extracellular] + leucine [cytosol]. MAR05480, encoded by SLC7A5. PMID 14770309, 14770310.
- alanine [cytosol] + proline [extracellular] <-> alanine [extracellular] + proline [cytosol]. MAR05481, encoded by SLC7A5. PMID 14770309, 14770310.
- alanine [cytosol] + asparagine [extracellular] <-> alanine [extracellular] + asparagine [cytosol]. MAR05482, encoded by SLC7A5. PMID 14770309, 14770310.
- alanine [cytosol] + valine [extracellular] <-> alanine [extracellular] + valine [cytosol]. MAR05483, encoded by SLC7A5. PMID 14770309, 14770310.
- alanine [cytosol] + threonine [extracellular] <-> alanine [extracellular] + threonine [cytosol]. MAR05484, encoded by SLC7A5. PMID 14770309, 14770310.
- alanine [cytosol] + homoserine [extracellular] <-> alanine [extracellular] + homoserine [cytosol]. MAR05485, encoded by SLC7A5. PMID 14770309, 14770310.
- alanine [cytosol] + isoleucine [extracellular] <-> alanine [extracellular] + isoleucine [cytosol]. MAR05486, encoded by SLC7A5. PMID 14770309, 14770310.
- alanine [extracellular] + glycine [cytosol] + Na+ [extracellular] -> alanine [cytosol] + glycine [extracellular] + Na+ [cytosol]. MAR05602, encoded by SLC7A6 or SLC7A5. PMID 14770309, 14770310.
- alanine [cytosol] + glycine [extracellular] + Na+ [extracellular] -> alanine [extracellular] + glycine [cytosol] + Na+ [cytosol]. MAR05587, encoded by SLC7A6 or SLC7A5. PMID 14770309, 14770310.
- alanine [extracellular] + glutamine [cytosol] + Na+ [extracellular] -> alanine [cytosol] + glutamine [extracellular] + Na+ [cytosol]. MAR05603, encoded by SLC7A6 or SLC1A5. PMID 14770309, 14770310.
- alanine [cytosol] + glutamine [extracellular] + Na+ [extracellular] -> alanine [extracellular] + glutamine [cytosol] + Na+ [cytosol]. MAR05618, encoded by SLC7A6 or SLC1A5. PMID 14770309, 14770310.
- alanine [extracellular] + Na+ [extracellular] + serine [cytosol] -> alanine [cytosol] + Na+ [cytosol] + serine [extracellular]. MAR05604, encoded by SLC7A6 or SLC1A5 or SLC1A4. PMID 14770309, 14770310. Closed in the default model.
- alanine [cytosol] + Na+ [extracellular] + serine [extracellular] -> alanine [extracellular] + Na+ [cytosol] + serine [cytosol]. MAR05633, encoded by SLC7A6 or SLC1A5 or SLC1A4. PMID 14770309, 14770310. Closed in the default model.
- alanine [extracellular] + methionine [cytosol] + Na+ [extracellular] -> alanine [cytosol] + methionine [extracellular] + Na+ [cytosol]. MAR05605, encoded by SLC7A6 or SLC7A5. PMID 14770309, 14770310.
- alanine [cytosol] + methionine [extracellular] + Na+ [extracellular] -> alanine [extracellular] + methionine [cytosol] + Na+ [cytosol]. MAR05648, encoded by SLC7A6 or SLC7A5. PMID 14770309, 14770310.
- alanine [extracellular] + Na+ [extracellular] + tryptophan [cytosol] -> alanine [cytosol] + Na+ [cytosol] + tryptophan [extracellular]. MAR05606, encoded by SLC7A6 or SLC7A5. PMID 14770309, 14770310.
- alanine [cytosol] + Na+ [extracellular] + tryptophan [extracellular] -> alanine [extracellular] + Na+ [cytosol] + tryptophan [cytosol]. MAR05663, encoded by SLC7A6 or SLC7A5. PMID 14770309, 14770310.
- alanine [extracellular] + Na+ [extracellular] + phenylalanine [cytosol] -> alanine [cytosol] + Na+ [cytosol] + phenylalanine [extracellular]. MAR05607, encoded by SLC7A6 or SLC7A5. PMID 14770309, 14770310.
- alanine [cytosol] + Na+ [extracellular] + phenylalanine [extracellular] -> alanine [extracellular] + Na+ [cytosol] + phenylalanine [cytosol]. MAR05678, encoded by SLC7A6. PMID 14770309, 14770310.
- alanine [extracellular] + Na+ [extracellular] + tyrosine [cytosol] -> alanine [cytosol] + Na+ [cytosol] + tyrosine [extracellular]. MAR05608, encoded by SLC7A6 or SLC7A5. PMID 14770309, 14770310.
- alanine [cytosol] + Na+ [extracellular] + tyrosine [extracellular] -> alanine [extracellular] + Na+ [cytosol] + tyrosine [cytosol]. MAR05693, encoded by SLC7A6. PMID 14770309, 14770310.
- alanine [extracellular] + cysteine [cytosol] + Na+ [extracellular] -> alanine [cytosol] + cysteine [extracellular] + Na+ [cytosol]. MAR05609, encoded by SLC7A6 or SLC1A5 or SLC1A4. PMID 14770309, 14770310. Closed in the default model.
- alanine [cytosol] + cysteine [extracellular] + Na+ [extracellular] -> alanine [extracellular] + cysteine [cytosol] + Na+ [cytosol]. MAR05708, encoded by SLC7A6 or SLC1A5 or SLC1A4. PMID 14770309, 14770310. Closed in the default model.
- alanine [extracellular] + leucine [cytosol] + Na+ [extracellular] -> alanine [cytosol] + leucine [extracellular] + Na+ [cytosol]. MAR05610, encoded by SLC7A6 or SLC7A5. PMID 14770309, 14770310.
- alanine [cytosol] + leucine [extracellular] + Na+ [extracellular] -> alanine [extracellular] + leucine [cytosol] + Na+ [cytosol]. MAR05723, encoded by SLC7A6. PMID 14770309, 14770310.
- alanine [extracellular] + Na+ [extracellular] + proline [cytosol] -> alanine [cytosol] + Na+ [cytosol] + proline [extracellular]. MAR05611, encoded by SLC7A6 or SLC7A5. PMID 14770309, 14770310.
- alanine [cytosol] + Na+ [extracellular] + proline [extracellular] -> alanine [extracellular] + Na+ [cytosol] + proline [cytosol]. MAR05738, encoded by SLC7A6. PMID 14770309, 14770310.
- alanine [extracellular] + asparagine [cytosol] + Na+ [extracellular] -> alanine [cytosol] + asparagine [extracellular] + Na+ [cytosol]. MAR05612, encoded by SLC7A6 or SLC1A5. PMID 14770309, 14770310.
- alanine [cytosol] + asparagine [extracellular] + Na+ [extracellular] -> alanine [extracellular] + asparagine [cytosol] + Na+ [cytosol]. MAR05753, encoded by SLC7A6 or SLC1A5. PMID 14770309, 14770310.
- alanine [extracellular] + Na+ [extracellular] + valine [cytosol] -> alanine [cytosol] + Na+ [cytosol] + valine [extracellular]. MAR05613, encoded by SLC7A6 or SLC7A5. PMID 14770309, 14770310.
- alanine [cytosol] + Na+ [extracellular] + valine [extracellular] -> alanine [extracellular] + Na+ [cytosol] + valine [cytosol]. MAR05768, encoded by SLC7A6. PMID 14770309, 14770310.
- alanine [extracellular] + Na+ [extracellular] + threonine [cytosol] -> alanine [cytosol] + Na+ [cytosol] + threonine [extracellular]. MAR05614, encoded by SLC7A6 or SLC1A5 or SLC1A4. PMID 14770309, 14770310. Closed in the default model.
- alanine [cytosol] + Na+ [extracellular] + threonine [extracellular] -> alanine [extracellular] + Na+ [cytosol] + threonine [cytosol]. MAR05783, encoded by SLC7A6 or SLC1A5 or SLC1A4. PMID 14770309, 14770310. Closed in the default model.
- alanine [extracellular] + homoserine [cytosol] + Na+ [extracellular] -> alanine [cytosol] + homoserine [extracellular] + Na+ [cytosol]. MAR05615, encoded by SLC7A6 or SLC7A5. PMID 14770309, 14770310.
- alanine [cytosol] + homoserine [extracellular] + Na+ [extracellular] -> alanine [extracellular] + homoserine [cytosol] + Na+ [cytosol]. MAR05798, encoded by SLC7A6. PMID 14770309, 14770310.
- alanine [extracellular] + isoleucine [cytosol] + Na+ [extracellular] -> alanine [cytosol] + isoleucine [extracellular] + Na+ [cytosol]. MAR05616, encoded by SLC7A6 or SLC7A5. PMID 14770309, 14770310.
- alanine [cytosol] + isoleucine [extracellular] + Na+ [extracellular] -> alanine [extracellular] + isoleucine [cytosol] + Na+ [cytosol]. MAR05813, encoded by SLC7A6. PMID 14770309, 14770310.
- alanine [extracellular] + lysine [cytosol] + Na+ [extracellular] -> alanine [cytosol] + lysine [extracellular] + Na+ [cytosol]. MAR05832, encoded by SLC7A6. PMID 14770309, 14770310.
- alanine [cytosol] + lysine [extracellular] -> alanine [extracellular] + lysine [cytosol]. MAR05908, encoded by SLC7A9 and SLC7A6 and SLC3A1. PMID 14770309, 14770310.
- alanine [extracellular] + arginine [cytosol] + Na+ [extracellular] -> alanine [cytosol] + arginine [extracellular] + Na+ [cytosol]. MAR05833, encoded by SLC7A6. PMID 14770309, 14770310.
- alanine [cytosol] + arginine [extracellular] -> alanine [extracellular] + arginine [cytosol]. MAR05924, encoded by SLC7A9 and SLC7A6 and SLC3A1. PMID 14770309, 14770310.
- alanine [extracellular] + Na+ [extracellular] + ornithine [cytosol] -> alanine [cytosol] + Na+ [cytosol] + ornithine [extracellular]. MAR05834, encoded by SLC7A6. PMID 14770309, 14770310.
- alanine [cytosol] + ornithine [extracellular] -> alanine [extracellular] + ornithine [cytosol]. MAR05940, encoded by SLC7A9 and SLC7A6 and SLC3A1. PMID 14770309, 14770310.
- alanine [extracellular] + histidine [cytosol] + Na+ [extracellular] -> alanine [cytosol] + histidine [extracellular] + Na+ [cytosol]. MAR05835, encoded by SLC7A6. PMID 14770309, 14770310.
- alanine [cytosol] + histidine [extracellular] -> alanine [extracellular] + histidine [cytosol]. MAR05956, encoded by SLC7A9 and SLC7A6 and SLC3A1. PMID 14770309, 14770310.
- alanine [extracellular] + citrulline [cytosol] + Na+ [extracellular] -> alanine [cytosol] + citrulline [extracellular] + Na+ [cytosol]. MAR05836, encoded by SLC7A6. PMID 14770309, 14770310.
- alanine [cytosol] + citrulline [extracellular] -> alanine [extracellular] + citrulline [cytosol]. MAR05972, encoded by SLC7A9 and SLC7A6 and SLC3A1. PMID 14770309, 14770310.
- alanine [extracellular] + H+ [extracellular] -> alanine [cytosol] + H+ [cytosol]. MAR06372, encoded by SLC36A1 or SLC36A4 or SLC36A3 or SLC36A2. PMID 12748860.
- alanine [cytosol] -> alanine [mitochondria]. MAR05113, encoded by SFXN1. PMID 30442778.
- alanine [cytosol] -> alanine [peroxisome]. MAR04790, no gene assigned. Closed in the default model.
- alanine [lysosome] + H+ [lysosome] <-> alanine [cytosol] + H+ [cytosol]. L-Alanine Reversible Transport via Proton Symport, Lysosomal, encoded by SLC36A1. PMID 11390972, 11959859.
- alanine [cytosol] + cystine [extracellular] -> alanine [extracellular] + cystine [cytosol]. Transport of L-Cystine in Exchange of L-Alanine by B0, +At Transporter, encoded by SLC7A9 and SLC3A1. PMID 10958334, 19184091, 18195088, 11546643. Closed in the default model.
- alanine [extracellular] + H+ [cytosol] + Na+ [extracellular] -> alanine [cytosol] + H+ [extracellular] + Na+ [cytosol]. MAR09605, encoded by SLC38A5.
- alanine [extracellular] + arginine [cytosol] + H+ [extracellular] -> alanine [cytosol] + arginine [extracellular] + H+ [cytosol]. Transport of Alanine by Y+Lat1 Or Y+Lat2 with Symporter of H, encoded by (SLC7A6 and SLC3A2) or (SLC7A7 and SLC3A2). PMID 11546643, 18195088.
- arginine [extracellular] -> arginine [cytosol]. MAR05068, encoded by SLC7A2 or SLC38A4 or SLC7A1 or SLC7A3. PMID 17466261, 7718542, 10049700, 10072483, 10391915, 10574970, 11004451, 11311135, 11389679, 11557028, 11564694, 11742812, 11827462, 12117417, 12824232, 14574404, 14770310, 7690540, 9751058, 9759917, 12883891, 16288981, 1904693, 4424190, 6432599, 9868191, 15465786, 16082501. Closed in the default model.
- arginine [cytosol] + lysine [extracellular] <-> arginine [extracellular] + lysine [cytosol]. MAR05578, encoded by SLC7A6 or SLC7A5 or SLC3A2. PMID 14770309, 14770310.
- arginine [cytosol] + ornithine [extracellular] <-> arginine [extracellular] + ornithine [cytosol]. MAR05582, encoded by SLC7A6 or SLC7A5. PMID 14770309, 14770310.
- arginine [cytosol] + histidine [extracellular] <-> arginine [extracellular] + histidine [cytosol]. MAR05583, encoded by SLC7A6 or SLC7A5. PMID 14770309, 14770310.
- arginine [cytosol] + citrulline [extracellular] <-> arginine [extracellular] + citrulline [cytosol]. MAR05584, encoded by SLC7A6 or SLC7A5. PMID 14770309, 14770310.
- arginine [extracellular] + glycine [cytosol] -> arginine [cytosol] + glycine [extracellular]. MAR05923, encoded by SLC7A9 and SLC7A6 and SLC3A1. PMID 14770309, 14770310.
- arginine [cytosol] + glycine [extracellular] + Na+ [extracellular] -> arginine [extracellular] + glycine [cytosol] + Na+ [cytosol]. MAR05828, encoded by SLC7A6. PMID 14770309, 14770310.
- arginine [extracellular] + glutamine [cytosol] -> arginine [cytosol] + glutamine [extracellular]. MAR05925, encoded by SLC7A9 and SLC7A6 and SLC3A1. PMID 14770309, 14770310.
- arginine [cytosol] + glutamine [extracellular] + Na+ [extracellular] -> arginine [extracellular] + glutamine [cytosol] + Na+ [cytosol]. MAR05838, encoded by SLC7A6. PMID 14770309, 14770310.
- arginine [extracellular] + serine [cytosol] -> arginine [cytosol] + serine [extracellular]. MAR05926, encoded by SLC7A9 and SLC7A6 and SLC3A1. PMID 14770309, 14770310.
- arginine [cytosol] + Na+ [extracellular] + serine [extracellular] -> arginine [extracellular] + Na+ [cytosol] + serine [cytosol]. MAR05843, encoded by SLC7A6. PMID 14770309, 14770310.
- arginine [extracellular] + methionine [cytosol] -> arginine [cytosol] + methionine [extracellular]. MAR05927, encoded by SLC7A9 and SLC7A6 and SLC3A1. PMID 14770309, 14770310.
- arginine [cytosol] + methionine [extracellular] + Na+ [extracellular] -> arginine [extracellular] + methionine [cytosol] + Na+ [cytosol]. MAR05848, encoded by SLC7A6. PMID 14770309, 14770310.
- arginine [extracellular] + tryptophan [cytosol] -> arginine [cytosol] + tryptophan [extracellular]. MAR05928, encoded by SLC7A9 and SLC7A6 and SLC3A1. PMID 14770309, 14770310.
- arginine [cytosol] + Na+ [extracellular] + tryptophan [extracellular] -> arginine [extracellular] + Na+ [cytosol] + tryptophan [cytosol]. MAR05853, encoded by SLC7A6. PMID 14770309, 14770310.
- arginine [extracellular] + phenylalanine [cytosol] -> arginine [cytosol] + phenylalanine [extracellular]. MAR05929, encoded by SLC7A9 and SLC7A6 and SLC3A1. PMID 14770309, 14770310.
- arginine [cytosol] + Na+ [extracellular] + phenylalanine [extracellular] -> arginine [extracellular] + Na+ [cytosol] + phenylalanine [cytosol]. MAR05858, encoded by SLC7A6. PMID 14770309, 14770310.
- arginine [extracellular] + tyrosine [cytosol] -> arginine [cytosol] + tyrosine [extracellular]. MAR05930, encoded by SLC7A9 and SLC7A6 and SLC3A1. PMID 14770309, 14770310.
- arginine [cytosol] + Na+ [extracellular] + tyrosine [extracellular] -> arginine [extracellular] + Na+ [cytosol] + tyrosine [cytosol]. MAR05863, encoded by SLC7A6. PMID 14770309, 14770310.
- arginine [extracellular] + cysteine [cytosol] -> arginine [cytosol] + cysteine [extracellular]. MAR05931, encoded by SLC7A9 and SLC7A6 and SLC3A1. PMID 14770309, 14770310.
- arginine [cytosol] + cysteine [extracellular] + Na+ [extracellular] -> arginine [extracellular] + cysteine [cytosol] + Na+ [cytosol]. MAR05868, encoded by SLC7A6. PMID 14770309, 14770310.
- arginine [extracellular] + leucine [cytosol] -> arginine [cytosol] + leucine [extracellular]. MAR05932, encoded by SLC7A9 and SLC7A6 and SLC3A1. PMID 14770309, 14770310.
- arginine [cytosol] + leucine [extracellular] + Na+ [extracellular] -> arginine [extracellular] + leucine [cytosol] + Na+ [cytosol]. MAR05873, encoded by SLC7A6 or SLC7A7 or SLC3A2. PMID 14770309, 14770310. Closed in the default model.
- arginine [extracellular] + proline [cytosol] -> arginine [cytosol] + proline [extracellular]. MAR05933, encoded by SLC7A9 and SLC7A6 and SLC3A1. PMID 14770309, 14770310.
- arginine [cytosol] + Na+ [extracellular] + proline [extracellular] -> arginine [extracellular] + Na+ [cytosol] + proline [cytosol]. MAR05878, encoded by SLC7A6. PMID 14770309, 14770310.
- arginine [extracellular] + asparagine [cytosol] -> arginine [cytosol] + asparagine [extracellular]. MAR05934, encoded by SLC7A9 and SLC7A6 and SLC3A1. PMID 14770309, 14770310.
- arginine [cytosol] + asparagine [extracellular] + Na+ [extracellular] -> arginine [extracellular] + asparagine [cytosol] + Na+ [cytosol]. MAR05883, encoded by SLC7A6. PMID 14770309, 14770310.
- arginine [extracellular] + valine [cytosol] -> arginine [cytosol] + valine [extracellular]. MAR05935, encoded by SLC7A9 and SLC7A6 and SLC3A1. PMID 14770309, 14770310.
- arginine [cytosol] + Na+ [extracellular] + valine [extracellular] -> arginine [extracellular] + Na+ [cytosol] + valine [cytosol]. MAR05888, encoded by SLC7A6. PMID 14770309, 14770310.
- arginine [extracellular] + threonine [cytosol] -> arginine [cytosol] + threonine [extracellular]. MAR05936, encoded by SLC7A9 and SLC7A6 and SLC3A1. PMID 14770309, 14770310.
- arginine [cytosol] + Na+ [extracellular] + threonine [extracellular] -> arginine [extracellular] + Na+ [cytosol] + threonine [cytosol]. MAR05893, encoded by SLC7A6. PMID 14770309, 14770310.
- arginine [extracellular] + homoserine [cytosol] -> arginine [cytosol] + homoserine [extracellular]. MAR05937, encoded by SLC7A9 and SLC7A6 and SLC3A1. PMID 14770309, 14770310.
- arginine [cytosol] + homoserine [extracellular] + Na+ [extracellular] -> arginine [extracellular] + homoserine [cytosol] + Na+ [cytosol]. MAR05898, encoded by SLC7A6. PMID 14770309, 14770310.
- arginine [extracellular] + isoleucine [cytosol] -> arginine [cytosol] + isoleucine [extracellular]. MAR05938, encoded by SLC7A9 and SLC7A6 and SLC3A1. PMID 14770309, 14770310.
- arginine [cytosol] + isoleucine [extracellular] + Na+ [extracellular] -> arginine [extracellular] + isoleucine [cytosol] + Na+ [cytosol]. MAR05903, encoded by SLC7A6. PMID 14770309, 14770310.
- arginine [extracellular] + Na+ [extracellular] -> arginine [cytosol] + Na+ [cytosol]. MAR08629, encoded by SLC6A14. Closed in the default model.
- arginine [cytosol] + lysine [mitochondria] + H+ [inner mitochondria] -> arginine [mitochondria] + H+ [mitochondria] + lysine [cytosol]. MAR06299, encoded by SLC25A2. PMID 14598172. Closed in the default model.
- arginine [mitochondria] + lysine [cytosol] + H+ [inner mitochondria] -> arginine [cytosol] + H+ [mitochondria] + lysine [mitochondria]. MAR06300, encoded by SLC25A2. PMID 14598172. Closed in the default model.
- arginine [cytosol] + ornithine [mitochondria] + H+ [inner mitochondria] -> arginine [mitochondria] + H+ [mitochondria] + ornithine [cytosol]. MAR06308, encoded by SLC25A15 or SLC25A2. PMID 14598172.
- arginine [mitochondria] + ornithine [cytosol] + H+ [inner mitochondria] -> arginine [cytosol] + H+ [mitochondria] + ornithine [mitochondria]. MAR06307, encoded by SLC25A15 or SLC25A2. PMID 14598172. Closed in the default model.
- arginine [cytosol] + histidine [mitochondria] + H+ [inner mitochondria] -> arginine [mitochondria] + H+ [mitochondria] + histidine [cytosol]. MAR06310, encoded by SLC25A2. PMID 14598172. Closed in the default model.
- arginine [mitochondria] + H+ [cytosol] + histidine [cytosol] -> arginine [cytosol] + H+ [mitochondria] + histidine [mitochondria]. MAR06309, encoded by SLC25A2. PMID 14598172. Closed in the default model.
- arginine [cytosol] + citrulline [mitochondria] + H+ [inner mitochondria] -> arginine [mitochondria] + citrulline [cytosol] + H+ [mitochondria]. MAR06312, encoded by SLC25A2. PMID 14598172. Closed in the default model.
- arginine [mitochondria] + citrulline [cytosol] + H+ [cytosol] -> arginine [cytosol] + citrulline [mitochondria] + H+ [mitochondria]. MAR06311, encoded by SLC25A2. PMID 14598172. Closed in the default model.
- arginine [cytosol] + H+ [inner mitochondria] -> arginine [mitochondria] + H+ [mitochondria]. MAR06323, encoded by SLC25A15 or SLC25A2. PMID 14598172, 18406340. Closed in the default model.
- arginine [mitochondria] + H+ [cytosol] -> arginine [cytosol] + H+ [mitochondria]. MAR06324, encoded by SLC25A15 or SLC25A2. PMID 14598172, 8132483. Closed in the default model.
- arginine [cytosol] + H+ [mitochondria] -> arginine [mitochondria] + H+ [cytosol]. Arginine Mitochondrial Transport via Ornithine Carrier (EC 4.3.2.1), encoded by SLC25A15 or SLC25A2. PMID 14598172. Closed in the default model.
- arginine [cytosol] + glutamine [extracellular] + H+ [extracellular] -> arginine [extracellular] + glutamine [cytosol] + H+ [cytosol]. Transport of Glutamine by Y+Lat1 Or Y+Lat2 with Symporter of H, encoded by (SLC7A6 and SLC3A2) or (SLC7A7 and SLC3A2). PMID 11546643, 18195088.
- arginine [extracellular] + chloride [extracellular] + 2 Na+ [extracellular] -> arginine [cytosol] + chloride [cytosol] + 2 Na+ [cytosol]. MAR09592, encoded by SLC6A9 or SLC6A14. Closed in the default model.
- arginine [cytosol] + histidine [extracellular] + Na+ [extracellular] -> arginine [extracellular] + histidine [cytosol] + Na+ [cytosol]. Transport of L-Histidine by Y+Lat1 Or Y+Lat2 Transporters, encoded by (SLC7A6 and SLC3A2) or (SLC7A7 and SLC3A2). PMID 11546643, 18195088.
- arginine [extracellular] + chloride [extracellular] + Na+ [extracellular] -> arginine [cytosol] + chloride [cytosol] + Na+ [cytosol]. Arginine Transport by B0At3, encoded by CLTRN and SLC6A18. Closed in the default model.
- arginine [cytosol] + H+ [extracellular] + histidine [extracellular] -> arginine [extracellular] + H+ [cytosol] + histidine [cytosol]. Transport of Histidine by Y+Lat1 Or Y+Lat2 with Symporter of H, encoded by (SLC7A6 and SLC3A2) or (SLC7A7 and SLC3A2). PMID 11546643, 18195088.
- arginine [extracellular] + putrescine [cytosol] -> arginine [cytosol] + putrescine [extracellular]. Putrescine Export via Putrescine/Arginine Exchanger (EC 3.6.3.44), encoded by SLC7A7 and SLC3A2.
- arginine [cytosol] + H+ [extracellular] + leucine [extracellular] -> arginine [extracellular] + H+ [cytosol] + leucine [cytosol]. Transport of Leucine by Y+Lat1 Or Y+Lat2 with Symporter of H, encoded by (SLC7A6 and SLC3A2) or (SLC7A7 and SLC3A2). PMID 11546643, 18195088.
- arginine [extracellular] + N1-acetylspermidine [cytosol] -> arginine [cytosol] + N1-acetylspermidine [extracellular]. Transport by Y+Lat-2 into Extracellular Space, encoded by SLC7A6 and SLC3A2. PMID 18660501.
- arginine [cytosol] + H+ [extracellular] + methionine [extracellular] -> arginine [extracellular] + H+ [cytosol] + methionine [cytosol]. Transport of Methionine by Y+Lat1 Or Y+Lat2 with Symporter of H, encoded by (SLC7A6 and SLC3A2) or (SLC7A7 and SLC3A2). PMID 11546643, 18195088.
- methionine [cytosol] -> methionine [extracellular]. MAR05073, encoded by (SLC7A8 and SLC3A2) or SLC7A2 or SLC7A5 or SLC36A1 or SLC7A1 or SLC43A1 or SLC7A7 or SLC7A3 or SLC43A2. PMID 12930836, 16288981, 911815, 10049700, 10574970, 11389679, 11557028, 11564694, 12824232, 14574404. Closed in the default model.
- methionine [extracellular] + Na+ [extracellular] -> methionine [cytosol] + Na+ [cytosol]. MAR05324, encoded by SLC6A15 or SLC38A1 or SLC38A2 or SLC38A4 or SLC6A19 or SLC22A5 or SLC6A14. PMID 12845534. Closed in the default model.
- glycine [cytosol] + methionine [extracellular] <-> glycine [extracellular] + methionine [cytosol]. MAR05461, encoded by SLC7A5. PMID 14770309, 14770310.
- glycine [extracellular] -> glycine [cytosol]. MAR05076, encoded by (SLC7A8 and SLC3A2) or SLC7A2 or SLC7A5 or SLC36A1 or SLC7A10 or SLC7A1 or SLC43A1 or SLC7A7 or SLC6A18 or SLC7A3 or SLC43A2. PMID 12930836, 16288981, 911815, 10049700, 10574970, 11389679, 11557028, 11564694, 12824232, 14574404. Closed in the default model.
- glutamine [cytosol] + glycine [extracellular] <-> glutamine [extracellular] + glycine [cytosol]. MAR05459, encoded by SLC7A5. PMID 14770309, 14770310.
- glutamine [extracellular] + Na+ [extracellular] -> glutamine [cytosol] + Na+ [cytosol]. MAR05308, encoded by SLC6A15 or SLC1A5 or SLC38A1 or SLC38A2 or SLC38A4 or SLC6A19 or SLC6A14. PMID 12845534, 10823827, 11452978, 15632147. Closed in the default model.
- glutamine [cytosol] -> glutamine [extracellular]. MAR05078, encoded by (SLC7A8 and SLC3A2) or SLC7A2 or SLC7A5 or SLC36A1 or SLC7A1 or SLC43A1 or SLC7A7 or SLC7A3 or SLC43A2. PMID 12930836, 16288981, 911815, 10049700, 10574970, 11389679, 11557028, 11564694, 12824232, 14574404. Closed in the default model.
- glutamine [extracellular] + H+ [cytosol] + 2 Na+ [extracellular] -> glutamine [cytosol] + H+ [extracellular] + 2 Na+ [cytosol]. MAR05310, encoded by SLC38A5 or SLC38A3.
- glutamine [cytosol] + serine [extracellular] <-> glutamine [extracellular] + serine [cytosol]. MAR05487, encoded by SLC7A5 or SLC7A10 or SLC3A2. PMID 14770309, 14770310.
- glutamine [cytosol] + methionine [extracellular] <-> glutamine [extracellular] + methionine [cytosol]. MAR05488, encoded by SLC7A5. PMID 14770309, 14770310.
- glutamine [cytosol] + tryptophan [extracellular] <-> glutamine [extracellular] + tryptophan [cytosol]. MAR05489, encoded by SLC7A5. PMID 14770309, 14770310.
- glutamine [cytosol] + phenylalanine [extracellular] <-> glutamine [extracellular] + phenylalanine [cytosol]. MAR05490, encoded by SLC7A5. PMID 14770309, 14770310.
- glutamine [cytosol] + tyrosine [extracellular] <-> glutamine [extracellular] + tyrosine [cytosol]. MAR05491, encoded by SLC7A5. PMID 14770309, 14770310.
- cysteine [cytosol] + glutamine [extracellular] <-> cysteine [extracellular] + glutamine [cytosol]. MAR05492, encoded by (SLC7A10 and SLC3A2) or (SLC7A5 and SLC3A2). PMID 14770309, 14770310.
- cysteine [extracellular] -> cysteine [cytosol]. MAR05084, encoded by (SLC7A8 and SLC3A2) or SLC7A2 or SLC7A5 or SLC36A1 or SLC7A10 or SLC7A1 or SLC43A1 or SLC7A7 or SLC7A3 or SLC43A2. PMID 12930836, 16288981, 911815, 10049700, 10574970, 11389679, 11557028, 11564694, 12824232, 14574404. Closed in the default model.
- cysteine [cytosol] + glycine [extracellular] <-> cysteine [extracellular] + glycine [cytosol]. MAR05465, encoded by (SLC7A8 and SLC3A2) or SLC7A5. PMID 14770309, 14770310.
- cysteine [cytosol] + serine [extracellular] <-> cysteine [extracellular] + serine [cytosol]. MAR05504, encoded by SLC7A5. PMID 14770309, 14770310.
- cysteine [cytosol] + methionine [extracellular] <-> cysteine [extracellular] + methionine [cytosol]. MAR05515, encoded by SLC7A5. PMID 14770309, 14770310.
- cysteine [cytosol] + tryptophan [extracellular] <-> cysteine [extracellular] + tryptophan [cytosol]. MAR05525, encoded by SLC7A5. PMID 14770309, 14770310.
- cysteine [cytosol] + phenylalanine [extracellular] <-> cysteine [extracellular] + phenylalanine [cytosol]. MAR05534, encoded by SLC7A5 or ABCA1. PMID 14770309, 14770310.
- cysteine [cytosol] + tyrosine [extracellular] <-> cysteine [extracellular] + tyrosine [cytosol]. MAR05542, encoded by SLC7A5. PMID 14770309, 14770310.
- cysteine [extracellular] + leucine [cytosol] -> cysteine [cytosol] + leucine [extracellular]. MAR05550, encoded by SLC7A9 and SLC3A1. PMID 14770309, 14770310. Closed in the default model.
- cysteine [cytosol] + proline [extracellular] <-> cysteine [extracellular] + proline [cytosol]. MAR05551, encoded by SLC7A5. PMID 14770309, 14770310.
- asparagine [cytosol] + cysteine [extracellular] <-> asparagine [extracellular] + cysteine [cytosol]. MAR05552, encoded by SLC7A5. PMID 14770309, 14770310.
- asparagine [extracellular] -> asparagine [cytosol]. MAR05088, encoded by (SLC7A8 and SLC3A2) or SLC7A2 or SLC7A5 or SLC36A1 or SLC7A1 or SLC43A1 or SLC7A7 or SLC7A3 or SLC43A2. PMID 12930836, 16288981, 911815, 10049700, 10574970, 11389679, 11557028, 11564694, 12824232, 14574404. Closed in the default model.
- asparagine [cytosol] + glycine [extracellular] <-> asparagine [extracellular] + glycine [cytosol]. MAR05468, encoded by SLC7A5. PMID 14770309, 14770310.
- asparagine [extracellular] + Na+ [extracellular] -> asparagine [cytosol] + Na+ [cytosol]. MAR05311, encoded by SLC6A15 or SLC38A1 or SLC38A2 or SLC38A4 or SLC6A14. PMID 12845534, 10823827, 11452978, 15632147. Closed in the default model.
- asparagine [cytosol] + glutamine [extracellular] <-> asparagine [extracellular] + glutamine [cytosol]. MAR05495, encoded by SLC7A5. PMID 14770309, 14770310.
- asparagine [extracellular] + H+ [cytosol] + 2 Na+ [extracellular] -> asparagine [cytosol] + H+ [extracellular] + 2 Na+ [cytosol]. MAR05313, encoded by SLC38A5 or SLC38A3.
- asparagine [cytosol] + serine [extracellular] <-> asparagine [extracellular] + serine [cytosol]. MAR05507, encoded by SLC7A5. PMID 14770309, 14770310.
- asparagine [cytosol] + methionine [extracellular] <-> asparagine [extracellular] + methionine [cytosol]. MAR05518, encoded by SLC7A5. PMID 14770309, 14770310.
- asparagine [cytosol] + tryptophan [extracellular] <-> asparagine [extracellular] + tryptophan [cytosol]. MAR05528, encoded by SLC7A5 or ABCA1. PMID 14770309, 14770310.
- asparagine [cytosol] + phenylalanine [extracellular] <-> asparagine [extracellular] + phenylalanine [cytosol]. MAR05537, encoded by SLC7A5 or ABCA1. PMID 14770309, 14770310.
- asparagine [cytosol] + tyrosine [extracellular] <-> asparagine [extracellular] + tyrosine [cytosol]. MAR05545, encoded by SLC7A5. PMID 14770309, 14770310.
- asparagine [cytosol] + leucine [extracellular] <-> asparagine [extracellular] + leucine [cytosol]. MAR05558, encoded by SLC7A5. PMID 14770309, 14770310.
- asparagine [cytosol] + proline [extracellular] <-> asparagine [extracellular] + proline [cytosol]. MAR05563, encoded by SLC7A5. PMID 14770309, 14770310.
- asparagine [cytosol] + valine [extracellular] <-> asparagine [extracellular] + valine [cytosol]. MAR05568, encoded by SLC7A5. PMID 14770309, 14770310.
- asparagine [cytosol] + threonine [extracellular] <-> asparagine [extracellular] + threonine [cytosol]. MAR05569, encoded by SLC7A5. PMID 14770309, 14770310.
- asparagine [cytosol] + homoserine [extracellular] <-> asparagine [extracellular] + homoserine [cytosol]. MAR05570, encoded by SLC7A5. PMID 14770309, 14770310.
- asparagine [cytosol] + isoleucine [extracellular] <-> asparagine [extracellular] + isoleucine [cytosol]. MAR05571, encoded by SLC7A5. PMID 14770309, 14770310.
- asparagine [extracellular] + glycine [cytosol] + Na+ [extracellular] -> asparagine [cytosol] + glycine [extracellular] + Na+ [cytosol]. MAR05752, encoded by SLC7A6. PMID 14770309, 14770310.
- asparagine [cytosol] + glycine [extracellular] + Na+ [extracellular] -> asparagine [extracellular] + glycine [cytosol] + Na+ [cytosol]. MAR05597, encoded by SLC7A6 or SLC7A5. PMID 14770309, 14770310.
- asparagine [extracellular] + glutamine [cytosol] + Na+ [extracellular] -> asparagine [cytosol] + glutamine [extracellular] + Na+ [cytosol]. MAR05754, encoded by SLC7A6 or SLC1A5. PMID 14770309, 14770310.
- asparagine [cytosol] + glutamine [extracellular] + Na+ [extracellular] -> asparagine [extracellular] + glutamine [cytosol] + Na+ [cytosol]. MAR05627, encoded by SLC7A6 or SLC1A5. PMID 14770309, 14770310.
- asparagine [extracellular] + Na+ [extracellular] + serine [cytosol] -> asparagine [cytosol] + Na+ [cytosol] + serine [extracellular]. MAR05755, encoded by SLC7A6 or SLC1A5. PMID 14770309, 14770310.
- asparagine [cytosol] + Na+ [extracellular] + serine [extracellular] -> asparagine [extracellular] + Na+ [cytosol] + serine [cytosol]. MAR05642, encoded by SLC7A6 or SLC1A5. PMID 14770309, 14770310.
- asparagine [extracellular] + methionine [cytosol] + Na+ [extracellular] -> asparagine [cytosol] + methionine [extracellular] + Na+ [cytosol]. MAR05756, encoded by SLC7A6. PMID 14770309, 14770310.
- asparagine [cytosol] + methionine [extracellular] + Na+ [extracellular] -> asparagine [extracellular] + methionine [cytosol] + Na+ [cytosol]. MAR05657, encoded by SLC7A6 or SLC7A5. PMID 14770309, 14770310.
- asparagine [extracellular] + Na+ [extracellular] + tryptophan [cytosol] -> asparagine [cytosol] + Na+ [cytosol] + tryptophan [extracellular]. MAR05757, encoded by SLC7A6. PMID 14770309, 14770310.
- asparagine [cytosol] + Na+ [extracellular] + tryptophan [extracellular] -> asparagine [extracellular] + Na+ [cytosol] + tryptophan [cytosol]. MAR05672, encoded by SLC7A6 or SLC7A5. PMID 14770309, 14770310.
- asparagine [extracellular] + Na+ [extracellular] + phenylalanine [cytosol] -> asparagine [cytosol] + Na+ [cytosol] + phenylalanine [extracellular]. MAR05758, encoded by SLC7A6. PMID 14770309, 14770310.
- asparagine [cytosol] + Na+ [extracellular] + phenylalanine [extracellular] -> asparagine [extracellular] + Na+ [cytosol] + phenylalanine [cytosol]. MAR05687, encoded by SLC7A6. PMID 14770309, 14770310.
- asparagine [extracellular] + Na+ [extracellular] + tyrosine [cytosol] -> asparagine [cytosol] + Na+ [cytosol] + tyrosine [extracellular]. MAR05759, encoded by SLC7A6. PMID 14770309, 14770310.
- asparagine [cytosol] + Na+ [extracellular] + tyrosine [extracellular] -> asparagine [extracellular] + Na+ [cytosol] + tyrosine [cytosol]. MAR05702, encoded by SLC7A6. PMID 14770309, 14770310.
- asparagine [extracellular] + cysteine [cytosol] + Na+ [extracellular] -> asparagine [cytosol] + cysteine [extracellular] + Na+ [cytosol]. MAR05760, encoded by SLC7A6 or SLC1A5. PMID 14770309, 14770310.
- asparagine [cytosol] + cysteine [extracellular] + Na+ [extracellular] -> asparagine [extracellular] + cysteine [cytosol] + Na+ [cytosol]. MAR05717, encoded by SLC7A6 or SLC1A5 or SLC1A4. PMID 14770309, 14770310. Closed in the default model.
- asparagine [extracellular] + leucine [cytosol] + Na+ [extracellular] -> asparagine [cytosol] + leucine [extracellular] + Na+ [cytosol]. MAR05761, encoded by SLC7A6. PMID 14770309, 14770310.
- asparagine [cytosol] + leucine [extracellular] + Na+ [extracellular] -> asparagine [extracellular] + leucine [cytosol] + Na+ [cytosol]. MAR05732, encoded by SLC7A6. PMID 14770309, 14770310.
- asparagine [extracellular] + Na+ [extracellular] + proline [cytosol] -> asparagine [cytosol] + Na+ [cytosol] + proline [extracellular]. MAR05762, encoded by SLC7A6. PMID 14770309, 14770310.
- asparagine [cytosol] + Na+ [extracellular] + proline [extracellular] -> asparagine [extracellular] + Na+ [cytosol] + proline [cytosol]. MAR05747, encoded by SLC7A6. PMID 14770309, 14770310.
- asparagine [extracellular] + Na+ [extracellular] + valine [cytosol] -> asparagine [cytosol] + Na+ [cytosol] + valine [extracellular]. MAR05763, encoded by SLC7A6. PMID 14770309, 14770310.
- asparagine [cytosol] + Na+ [extracellular] + valine [extracellular] -> asparagine [extracellular] + Na+ [cytosol] + valine [cytosol]. MAR05778, encoded by SLC7A6. PMID 14770309, 14770310.
- asparagine [extracellular] + Na+ [extracellular] + threonine [cytosol] -> asparagine [cytosol] + Na+ [cytosol] + threonine [extracellular]. MAR05764, encoded by SLC7A6 or SLC1A5. PMID 14770309, 14770310.
- asparagine [cytosol] + Na+ [extracellular] + threonine [extracellular] -> asparagine [extracellular] + Na+ [cytosol] + threonine [cytosol]. MAR05793, encoded by SLC7A6 or SLC1A5. PMID 14770309, 14770310.
- asparagine [extracellular] + homoserine [cytosol] + Na+ [extracellular] -> asparagine [cytosol] + homoserine [extracellular] + Na+ [cytosol]. MAR05765, encoded by SLC7A6. PMID 14770309, 14770310.
- asparagine [cytosol] + homoserine [extracellular] + Na+ [extracellular] -> asparagine [extracellular] + homoserine [cytosol] + Na+ [cytosol]. MAR05808, encoded by SLC7A6. PMID 14770309, 14770310.
- asparagine [extracellular] + isoleucine [cytosol] + Na+ [extracellular] -> asparagine [cytosol] + isoleucine [extracellular] + Na+ [cytosol]. MAR05766, encoded by SLC7A6. PMID 14770309, 14770310.
- asparagine [cytosol] + isoleucine [extracellular] + Na+ [extracellular] -> asparagine [extracellular] + isoleucine [cytosol] + Na+ [cytosol]. MAR05823, encoded by SLC7A6. PMID 14770309, 14770310.
- asparagine [extracellular] + lysine [cytosol] + Na+ [extracellular] -> asparagine [cytosol] + lysine [extracellular] + Na+ [cytosol]. MAR05882, encoded by SLC7A6. PMID 14770309, 14770310.
- asparagine [cytosol] + lysine [extracellular] -> asparagine [extracellular] + lysine [cytosol]. MAR05918, encoded by SLC7A9 and SLC7A6 and SLC3A1. PMID 14770309, 14770310.
- asparagine [extracellular] + Na+ [extracellular] + ornithine [cytosol] -> asparagine [cytosol] + Na+ [cytosol] + ornithine [extracellular]. MAR05884, encoded by SLC7A6. PMID 14770309, 14770310.
- asparagine [cytosol] + ornithine [extracellular] -> asparagine [extracellular] + ornithine [cytosol]. MAR05950, encoded by SLC7A9 and SLC7A6 and SLC3A1. PMID 14770309, 14770310.
- asparagine [extracellular] + histidine [cytosol] + Na+ [extracellular] -> asparagine [cytosol] + histidine [extracellular] + Na+ [cytosol]. MAR05885, encoded by SLC7A6. PMID 14770309, 14770310.
- asparagine [cytosol] + histidine [extracellular] -> asparagine [extracellular] + histidine [cytosol]. MAR05966, encoded by SLC7A9 and SLC7A6 and SLC3A1. PMID 14770309, 14770310.
- asparagine [extracellular] + citrulline [cytosol] + Na+ [extracellular] -> asparagine [cytosol] + citrulline [extracellular] + Na+ [cytosol]. MAR05886, encoded by SLC7A6. PMID 14770309, 14770310.
- asparagine [cytosol] + citrulline [extracellular] -> asparagine [extracellular] + citrulline [cytosol]. MAR05982, encoded by SLC7A9 and SLC7A6 and SLC3A1. PMID 14770309, 14770310.
- asparagine [extracellular] + H+ [cytosol] + Na+ [extracellular] -> asparagine [cytosol] + H+ [extracellular] + Na+ [cytosol]. MAR06382, encoded by SLC38A5 or SLC38A1 or SLC38A2 or SLC38A4 or SLC6A14. PMID 12845534. Closed in the default model.
- asparagine [cytosol] -> asparagine [mitochondria]. MAR05096, no gene assigned. PMID 11452978. Closed in the default model.
- asparagine [extracellular] + chloride [extracellular] + 2 Na+ [extracellular] -> asparagine [cytosol] + chloride [cytosol] + 2 Na+ [cytosol]. Transport of L-Asparagine by Atb0 Transporter, encoded by SLC6A14. PMID 18195088. Closed in the default model.
- asparagine [extracellular] + chloride [extracellular] + Na+ [extracellular] -> asparagine [cytosol] + chloride [cytosol] + Na+ [cytosol]. Asparagine Transport by B0At3, encoded by CLTRN and SLC6A18. Closed in the default model.
- citrulline [cytosol] -> citrulline [extracellular]. MAR04849, encoded by SLC7A2. PMID 14770310, 11004451, 15465786, 16082501, 17466261, 7718542, 10049700, 10072483, 10391915, 10574970, 11311135, 11389679, 11557028, 11564694, 11742812, 11827462, 12117417, 12824232, 14574404, 7690540, 9751058, 9759917, 12883891, 16288981, 1904693, 4424190, 6432599, 9868191. Closed in the default model.